Fatty Acid Metabolism in Clostridium acetobutylicum ATCC 824
Subsystem of EMBL GEMs Clostridium acetobutylicum ATCC 824, a genome-scale metabolic model of Clostridium acetobutylicum ATCC 824. It holds 4 reactions.
The model file names no subsystems; reactions are grouped by the subsystem or pathway that their identifiers have in BiGG, VMH, KEGG or MetaCyc, so a group may be only a fragment of its pathway.

reaction | equation | compartment | EC | gene rule | PMID
FAO10 | ATP + 9 CoA + 7 FAD + 8 H2O + 8 NAD+ + Octadecenoate (n-C18:1) => 9 Acetyl-CoA + AMP + 7 FADH2 + 8 H+ + 8 NADH + Diphosphate | cytosol | - | - | -
PLIPA1E160 | H2O + Phosphatidylethanolamine (dihexadecanoyl, n-C16:0) => 2-Acyl-sn-glycero-3-phosphoethanolamine (n-C16:0) + H+ + Hexadecanoate (n-C16:0) | cytosol | 3.1.1.32 | - | -
PLIPA1E180 | H2O + Phosphatidylethanolamine (dioctadecanoyl, n-C18:0) => 2-Acyl-sn-glycero-3-phosphoethanolamine (n-C18:0) + H+ + Octadecanoate (n-C18:0) | cytosol | 3.1.1.32 | - | -
Fatty acid oxidation (octadecanoate) | ATP + 9 CoA + 8 FAD + 8 H2O + 8 NAD+ + Octadecanoate (n-C18:0) => 9 Acetyl-CoA + AMP + 8 FADH2 + 8 H+ + 8 NADH + Diphosphate | cytosol | - | - | -